Drug metabolism - other enzymes in Staphylococcus aureus LAC
Subsystem of 867914.5 (emmamglass/PATHGENN), a genome-scale metabolic model of Staphylococcus aureus LAC. It holds 10 reactions and 10 genes.
The model file names no subsystems; reactions are grouped by the subsystem or pathway that their identifiers have in BiGG, VMH, KEGG or MetaCyc, so a group may be only a fragment of its pathway.
Identifiers like sau:SA1397 are KEGG genes, often of other species, which seem to stand in for this genome's matching genes.

reaction | equation | compartment | EC | gene rule | PMID
rxn11749_c: 5'-deoxy-5-fluorocytidine aminohydrolase | 5'-Deoxy-5-fluorocytidine + H2O + H+ <=> Doxifluridine + NH3 | cytosol | 3.5.4.5 | sau:SA1397 | -
rxn11760_c: ATP:5-fluorouridine 5'-phosphotransferase | 5-Fluorouridine + ATP <=> 5-Fluorouridine monophosphate + ADP + H+ | cytosol | 2.7.1.48 | brr:C1N80_08300 or sau:SA1439 | -
rxn11761_c: ATP:5-fluorodeoxyuridine 5'-phosphotransferase | Floxuridine + ATP <=> 5-Fluorodeoxyuridine monophosphate + ADP + H+ | cytosol | 2.7.1.21 | sam:MW2043 | -
rxn11778_c: acetyl-CoA:acetylhydrazine N-acetyltransferase | Acetylhydrazine + Acetyl-CoA => Diacetylhydrazine + CoA | cytosol | 2.3.1.5 | pbj:VN24_21995 | -
rxn11776_c: acetyl-CoA: isoniazid N-acetyltransferase | Isoniazid + Acetyl-CoA => N-Acetylisoniazid + CoA | cytosol | 2.3.1.5 | pbj:VN24_21995 | -
rxn11766_c: 6-Methylthiopurine 5'-Monophosphate Ribonucleotide:Diphosphate Phospho-D-Ribosyltransferase | 6-Methylmercaptopurine + PRPP <=> 6-Methylthioinosine-5'-monophosphate + PPi + H+ | cytosol | 2.4.2.8 | sau:SA0468 | -
rxn11765_c: 6-Thioinosine 5'-Monophosphate:Diphosphate Phospho-D-Ribosyltransferase | Mercaptopurine + PRPP <=> 6-Thioinosine 5'-monophosphate + PPi + H+ | cytosol | 2.4.2.8 | sau:SA0468 | -
rxn11768_c: 6-thioinosine 5'-monophosphate:NAD+ oxidoreductase | 6-Thioinosine 5'-monophosphate + H2O + NAD <=> 6-Thioxanthine 5'-monophosphate + NADH + H+ | cytosol | 1.1.1.205 | bzg:C4H11_10405 or sau:SA0375 | -
rxn11772_c: 6-Thioxanthine 5'-Monophosphate:L-Glutamine Amido-Ligase (Amp-Forming) | H2O + ATP + L-Glutamine + 6-Thioxanthine 5'-monophosphate <=> 6-Thioguanosine monophosphate + PPi + AMP + L-Glutamate + 3 H+ | cytosol | 6.3.5.2 | sac:SACOL0461 or lsz:JCM16776_0247 | -
rxn11773_c: 6-Thioguanosine Monophosphate:Diphosphate Phospho-D-Ribosyltransferase | Thioguanine + PRPP <=> PPi + H+ + 6-Thioguanosine monophosphate | cytosol | 2.4.2.8 | sau:SA0468 | -

Genes: sau:SA1397, brr:C1N80_08300, sau:SA1439, bzg:C4H11_10405, sau:SA0375, sam:MW2043, sac:SACOL0461, lsz:JCM16776_0247, pbj:VN24_21995, sau:SA0468